Fatty acid degradation in Parachlamydia acanthamoebae (strain UV7)
Subsystem of Path2Models BMID000000141806, a genome-scale metabolic model of Parachlamydia acanthamoebae (strain UV7). It holds 26 reactions and 9 genes.
The model assigns no subsystems; reactions are grouped by the KEGG pathway of their KEGG reaction, so a group may be only a fragment of its pathway. Arrows are two-way because the pipeline did not curate directions.

1. (S)-3-Hydroxybutanoyl-CoA:NAD+ oxidoreductase (MNXR2899_i), EC 1.1.1.157, 1.1.1.211, 1.1.1.35
   H(+) + NADH(2-) + acetoacetyl-CoA(4-) ⇌ (S)-3-hydroxybutanoyl-CoA(4-) + NAD(+)  (intracellular)
   Genes: PUV_07640
   KEGG R01975

2. (S)-3-Hydroxybutanoyl-CoA hydro-lyase (MNXR1863_i), EC 4.2.1.-, 4.2.1.116, 4.2.1.17, 4.2.1.55
   H2O + crotonoyl-CoA(4-) ⇌ (S)-3-hydroxybutanoyl-CoA(4-)  (intracellular)
   Genes: PUV_07640 or PUV_22460
   KEGG R03026

3. (S)-3-Hydroxybutanoyl-CoA 3-epimerase (MNXR6494_i), EC 5.1.2.3
   (R)-3-hydroxybutanoyl-CoA(4-) ⇌ (S)-3-hydroxybutanoyl-CoA(4-)  (intracellular)
   Genes: PUV_07640
   KEGG R03276

4. (S)-hydroxyhexanoyl-CoA:NAD+ oxidoreductase (MNXR2901_i), EC 1.1.1.211, 1.1.1.35
   H(+) + NADH(2-) + 3-oxohexanoyl-CoA ⇌ (S)-3-hydroxyhexanoyl-CoA + NAD(+)  (intracellular)
   Genes: PUV_07640
   KEGG R04748

5. (S)-Hydroxyhexanoyl-CoA hydro-lyase (MNXR1866_i), EC 4.2.1.-, 4.2.1.17, 4.2.1.74
   H2O + trans-hex-2-enoyl-CoA ⇌ (S)-3-hydroxyhexanoyl-CoA  (intracellular)
   Genes: PUV_07640
   KEGG R04749

6. (S)-hydroxyoctanoyl-CoA:NAD+ oxidoreductase (MNXR2902_i), EC 1.1.1.211, 1.1.1.35
   H(+) + NADH(2-) + 3-oxooctanoyl-CoA ⇌ (S)-3-hydroxyoctanoyl-CoA + NAD(+)  (intracellular)
   Genes: PUV_07640
   KEGG R04745

7. (S)-Hydroxyoctanoyl-CoA hydro-lyase (MNXR1867_i), EC 4.2.1.17, 4.2.1.74
   H2O + trans-oct-2-enoyl-CoA ⇌ (S)-3-hydroxyoctanoyl-CoA  (intracellular)
   Genes: PUV_07640
   KEGG R04746

8. (S)-hydroxydecanoyl-CoA:NAD+ oxidoreductase (MNXR2903_i), EC 1.1.1.211, 1.1.1.35
   H(+) + NADH(2-) + 3-oxodecanoyl-CoA ⇌ (S)-3-hydroxydecanoyl-CoA + NAD(+)  (intracellular)
   Genes: PUV_07640
   KEGG R04743

9. (S)-Hydroxydecanoyl-CoA hydro-lyase (MNXR1868_i), EC 4.2.1.17, 4.2.1.74
   H2O + trans-dec-2-enoyl-CoA ⇌ (S)-3-hydroxydecanoyl-CoA  (intracellular)
   Genes: PUV_07640
   KEGG R04744

10. (S)-3-hydroxydodecanoyl-CoA:NAD+ oxidoreductase (MNXR2904_i), EC 1.1.1.211, 1.1.1.35
   H(+) + NADH(2-) + 3-oxolauroyl-CoA ⇌ (S)-3-hydroxylauroyl-CoA + NAD(+)  (intracellular)
   Genes: PUV_07640
   KEGG R04741

11. (S)-3-Hydroxydodecanoyl-CoA hydro-lyase (MNXR1869_i), EC 4.2.1.17, 4.2.1.74
   H2O + trans-dodec-2-enoyl-CoA(4-) ⇌ (S)-3-hydroxylauroyl-CoA  (intracellular)
   Genes: PUV_07640
   KEGG R04170

12. primary_alcohol:NAD+ oxidoreductase (MNXR5765_i), EC 1.1.1.1, 1.1.1.71
   H(+) + NADH(2-) + aldehyde ⇌ NAD(+) + a primary alcohol  (intracellular)
   Genes: PUV_02790 or PUV_19940
   KEGG R00623, R07326

13. (S)-3-Hydroxytetradecanoyl-CoA:NAD+ oxidoreductase (MNXR2905_i), EC 1.1.1.211, 1.1.1.35
   H(+) + NADH(2-) + 3-oxotetradecanoyl-CoA ⇌ (S)-3-hydroxytetradecanoyl-CoA + NAD(+)  (intracellular)
   Genes: PUV_07640
   KEGG R04739

14. (S)-3-Hydroxytetradecanoyl-CoA hydro-lyase (MNXR1870_i), EC 4.2.1.17, 4.2.1.74
   H2O + trans-tetradec-2-enoyl-CoA ⇌ (S)-3-hydroxytetradecanoyl-CoA  (intracellular)
   Genes: PUV_07640
   KEGG R04740

15. (S)-3-Hydroxyhexadecanoyl-CoA:NAD+ oxidoreductase (MNXR2906_i), EC 1.1.1.211, 1.1.1.35
   H(+) + NADH(2-) + 3-oxopalmitoyl-CoA(4-) ⇌ NAD(+) + (S)-3-hydroxypalmitoyl-CoA  (intracellular)
   Genes: PUV_07640
   KEGG R04737

16. (S)-3-Hydroxyhexadecanoyl-CoA hydro-lyase (MNXR1871_i), EC 4.2.1.17, 4.2.1.74
   H2O + (E)-hexadec-2-enoyl-CoA ⇌ (S)-3-hydroxypalmitoyl-CoA  (intracellular)
   Genes: PUV_07640
   KEGG R04738

17. Long-chain-fatty-acid:[acyl-carrier-protein] ligase (AMP-forming) (MNXR59248_i), EC 6.2.1.20
   ATP + oleate + holo-[acyl-carrier protein] ⇌ diphosphate(3-) + AMP + acyl-[acyl-carrier protein]  (intracellular)
   Genes: PUV_03710 or PUV_17050
   KEGG R01406

18. Palmitate:CoA ligase (AMP-forming) (MNXR2003_i), EC 6.2.1.12, 6.2.1.3
   diphosphate(3-) + AMP + palmitoyl-CoA ⇌ palmitate + CoA + ATP  (intracellular)
   Genes: PUV_07620
   KEGG R01280

19. cis,cis-3,6-Dodecadienoyl-CoA delta3-cis-delta2-trans-isomerase (MNXR41664_i), EC 5.3.3.8
   trans,cis-Lauro-2,6-dienoyl-CoA ⇌ cis,cis-3,6-Dodecadienoyl-CoA  (intracellular)
   Genes: PUV_07640
   KEGG R04756

20. butanoyl-CoA:acetyl-CoA C-butanoyltransferase (MNXR343_i), EC 2.3.1.155, 2.3.1.16, 2.3.1.9
   CoA + 3-oxohexanoyl-CoA ⇌ acetyl-CoA(4-) + butanoyl-CoA  (intracellular)
   Genes: PUV_22440 or PUV_07630
   KEGG R01177

21. Hexanoyl-CoA:acetyl-CoA C-acyltransferase (MNXR344_i), EC 2.3.1.155, 2.3.1.16, 2.3.1.9
   CoA + 3-oxooctanoyl-CoA ⇌ acetyl-CoA(4-) + hexanoyl-CoA  (intracellular)
   Genes: PUV_07630
   KEGG R04747

22. Octanoyl-CoA:acetyl-CoA C-acyltransferase (MNXR345_i), EC 2.3.1.155, 2.3.1.16, 2.3.1.9
   CoA + 3-oxodecanoyl-CoA ⇌ acetyl-CoA(4-) + octanoyl-CoA(4-)  (intracellular)
   Genes: PUV_07630
   KEGG R03778

23. Decanoyl-CoA:acetyl-CoA C-acyltransferase (MNXR346_i), EC 2.3.1.155, 2.3.1.16, 2.3.1.9
   CoA + 3-oxolauroyl-CoA ⇌ acetyl-CoA(4-) + decanoyl-CoA  (intracellular)
   Genes: PUV_07630
   KEGG R04742

24. Lauroyl-CoA:acetyl-CoA C-acyltransferase (MNXR347_i), EC 2.3.1.155, 2.3.1.16, 2.3.1.9
   CoA + 3-oxotetradecanoyl-CoA ⇌ acetyl-CoA(4-) + lauroyl-CoA(4-)  (intracellular)
   Genes: PUV_07630
   KEGG R03858

25. myristoyl-CoA:acetylCoA C-myristoyltransferase (MNXR348_i), EC 2.3.1.155, 2.3.1.16, 2.3.1.9
   CoA + 3-oxopalmitoyl-CoA(4-) ⇌ acetyl-CoA(4-) + myristoyl-CoA(4-)  (intracellular)
   Genes: PUV_07630
   KEGG R03991

26. Acetyl-CoA:acetyl-CoA C-acetyltransferase (MNXR341_i), EC 2.3.1.16, 2.3.1.9
   CoA + acetoacetyl-CoA(4-) ⇌ 2 acetyl-CoA(4-)  (intracellular)
   Genes: PUV_22440
   KEGG R00238